Reactions with no subsystem in Streptococcus mitis
Subsystem of 28037.232 (emmamglass/PATHGENN), a genome-scale metabolic model of Streptococcus mitis. It holds 87 reactions and 89 genes.
The model names genes by KEGG entries, such as bbev:BBEV_1179. These are probably homologs, not this organism's own genes.

1. CTP:tRNA cytidylyltransferase (rxn16221_c), EC 2.7.7.72
   CTP + tRNA with a 3' cytidine <-> tRNA with a 3' CC + PPi + H+  (cytosol)
   Genes: bbev:BBEV_1179 or cni:Calni_0967 or std:SPPN_07630

2. ATP:tRNA adenylyltransferase (rxn16223_c), EC 2.7.7.72
   ATP + tRNA with a 3' CC <-> PPi + H+ + tRNA with a 3' CCA end  (cytosol)
   Genes: bbev:BBEV_1179 or cni:Calni_0967 or std:SPPN_07630

3. Hydrogen Sulfide Nadp Oxidoreductase (rxn31408_c)
   H2S + 3 H2O + NADP <-> Sulfite + NADPH + 5 H+  (cytosol)
   Genes: rpc:RPC_0660 or vni:VIBNI_B0047

4. O3-Acetyl-L-serine acetate-lyase (adding hydrogen sulfide) (rxn33241_c), EC 2.5.1.47, 2.5.1.49
   H2S2O3 + O-Acetyl-L-serine + trdrd <-> Acetate + L-Cysteine + trdox + H+ + Sulfite  (cytosol)
   Genes: smb:smi_2060 or aqt:FN924_14105 or sor:SOR_0849

5. acetate:[acyl-carrier-protein] ligase (AMP-forming) (rxn16317_c), EC 6.2.1.35
   ATP + Acetate + ACP -> PPi + AMP + H+ + Acetyl-ACP  (cytosol)

6. O-Succinylhomoserine (Thiol)-Lyase (rxn32907_c), EC 2.5.1.48
   L-Cysteine + O-Succinyl-L-homoserine -> Cystathionine + Succinate + H+  (cytosol)
   Genes: spd:SPD_1353

7. thiazole phosphate synthesis (rxn09310_c)
   1-deoxy-D-xylulose5-phosphate + ATP + L-Tyrosine + L-Cysteine -> 4-Hydroxy-benzylalcohol + H2O + CO2 + PPi + AMP + L-Alanine + 2 H+ + 4-Methyl-5--2-phosphoethyl-thiazole  (cytosol)

8. N-Acetylmuramoyl-Ala amidohydrolase (rxn02875_c), EC 3.5.1.28
   N-Acetylmuramoyl-Ala + H2O <-> N-Acetyl-D-muramoate + L-Alanine  (cytosol)
   Genes: dpm:FNV33_04275 or cdy:F3K33_24735 or lji:ELX58_00760 or thl:TEH_08900 or ssuy:YB51_3435 or aoe:Clos_2439 or bhan:CGC63_04110 or roc:HF520_02550 or cbut:ATN24_10650 or aur:HMPREF9243_1865 or stn:STND_1949 or snu:SPNA45_00339

9. Protein biosynthesis (protein_rxn)
   0.5 L-Alanine + 0.25 L-Arginine + 0.5 L-Asparagine + 0.5 L-Aspartate + 0.05 L-Cysteine + 0.25 L-Glutamine + 0.5 L-Glutamate + 0.5 Glycine + 0.05 L-Histidine + 0.5 L-Isoleucine + 0.5 L-Leucine + 0.5 L-Lysine + 0.25 L-Methionine + 0.5 L-Phenylalanine + 0.25 L-Proline + 0.5 L-Serine + 0.5 L-Threonine + 0.05 L-Tryptophan + 0.25 L-Tyrosine + 0.5 L-Valine + H2O + 20 ATP -> Protein biosynthesis + 20 ADP + 20 Phosphate  (cytosol)

10. Biomass Reaction (biomass_GmPos)
   0.4 Protein biosynthesis + 0.15 RNA transcription + 0.05 DNA replication + 0.05 Lipid + 0.2 Cell Wall polymer + 0.2 Cofactor Pool + 20 H2O + 20 ATP -> Biomass + 20 ADP + 20 Phosphate  (cytosol)

11. 4-hydroxy-benzyl-alcohol dehydrogenase (rxn12239_c)
   NAD + 4-Hydroxy-benzylalcohol -> NADH + H+ + p-Hydroxybenzaldehyde  (cytosol)

12. Pled (rxn26310_c), EC 2.7.7.65
   2 GTP <-> cdiGMP + 2 PPi + 2 H+  (cytosol)
   Genes: pseg:D3H65_14115 or asoc:CB4_03438 or gba:J421_2715 or avi:Avi_1750 or wsu:WS0344 or csq:CSCA_1240 or mev:Metev_1159 or vai:BU251_08530 or afl:Aflv_1936 or sphn:BV902_20090

13. Phosphodiesterase (Misleading) (rxn26073_c), EC 3.1.4.52
   H2O + cdiGMP <-> 5'-Phosphoguanylyl(3'->5')guanosine + H+  (cytosol)
   Genes: vqi:CCZ37_04540

14. ATP:adenylylsulfate 3'-phosphotransferase (rxn03372_c), EC 2.7.1.25
   Adenylylselenate + ATP <-> 3'-Phosphoadenylylselenate + ADP + H+  (cytosol)
   Genes: fer:FNB15_04195 or bvl:BF3285c1_0489 or bob:GN304_01215 or eol:Emtol_2060 or cfm:BJL90_12025 or rpe:RPE_1761 or rpd:RPD_1153 or gur:Gura_3828

15. dTDPglucose 4-epimerase (rxn32605_c), EC 5.1.3.2
   dTDPglucose <-> dTDP-galactose  (cytosol)
   Genes: spv:SPH_1720 or smb:smi_0341

16. Atp:L-Selenomethione S-Adenosyltransferase (rxn03264_c), EC 2.5.1.6
   Selenomethionine + H2O + ATP <-> Se-Adenosylselenomethionine + Phosphate + PPi + H+  (cytosol)
   Genes: ski:D7D50_07025

17. Monocarboxylic acid amide amidohydrolase (rxn06522_c), EC 3.5.1.4
   Monocarboxylic acid amide + H2O <-> Carboxylic acid + NH3  (cytosol)
   Genes: fbt:D770_25305 or vei:Veis_0353 or lagg:B0E33_10030

18. Fructokinase (rxn33497_c), EC 2.7.1.1, 2.7.1.4
   ATP + D-Fructose <-> ADP + H+ + D-fructose-6-phosphate  (cytosol)
   Genes: snt:SPT_1659

19. precorrin-6Y C5,15-methyltransferase (decarboxylating) (rxn04051_c), EC 2.1.1.132
   Cobalt-precorrin 6B + 2 S-Adenosyl-L-methionine <-> Cobalt-precorrin 8 + CO2 + 2 S-Adenosyl-homocysteine + H+  (cytosol)
   Genes: mif:Metin_0155 or metb:AW729_06750

20. 3'(2'),5'-BISPHOSPHATE-NUCLEOTIDASE-RXN (rxn32810_c), EC 3.1.3.7
   Adenosine 3-5-bisphosphate + H2O -> Phosphate + AMP  (cytosol)
   Genes: sgw:D7D53_02690 or dal:Dalk_2742 or roc:HF520_08895

21. Purine-Nucleoside:Phosphate Ribosyltransferase (rxn01684_c), EC 2.4.2.1
   Purine + Ribose 1-phosphate -> Nebularine + Phosphate  (cytosol)
   Genes: sgw:D7D53_03290 or smb:smi_0879

22. Acetaldehyde oxime hydro-lyase (rxn02030_c), EC 4.99.1.5
   Aldoxime <-> R-CN + H2O  (cytosol)
   Genes: noh:G5V57_16060

23. (S)-2-Acetolactate pyruvate-lyase (carboxylating) (rxn34626_c), EC 2.2.1.6
   Pyruvate + 2-Hydroxyethyl-ThPP <-> TPP + (2S)-2-hydroxy-2-methyl-3-oxobutanoate  (cytosol)
   Genes: spn:SP_0446 or smb:smi_1825

24. (S)-2-Aceto-2-hydroxybutanoate pyruvate-lyase (carboxylating) (rxn31792_c), EC 2.2.1.6
   2-Oxobutyrate + 2-Hydroxyethyl-ThPP <-> 2-Aceto-2-hydroxybutanoate + TPP  (cytosol)
   Genes: spn:SP_0446 or smb:smi_1825

25. 2-Acetolactate pyruvate-lyase (carboxylating) (rxn33391_c), EC 2.2.1.6
   Pyruvate + 2-Hydroxyethyl-ThPP <-> TPP + ALCTT  (cytosol)
   Genes: spn:SP_0446 or smb:smi_1825

26. 6-Phospho-Beta-D-Glucosyl-(1->4)-D-Glucose 6-Phosphoglucohydrolase (rxn15078_c), EC 3.2.1.86
   cellobiose 6-phoshate + H2O <-> beta-D-Glucose + beta-D-Glucose 6-phosphate  (cytosol)
   Genes: sni:INV104_02240

27. tRNA-guanine:queuine tRNA-ribosyltransferase (rxn06485_c), EC 2.4.2.29
   Base Q + tRNA guanine <-> tRNA queuine + Guanine  (cytosol)
   Genes: psf:PSE_3210 or spv:SPH_2213

28. rxn03282 (rxn03282_c), EC 1.1.1.1
   5beta-Cholestane-3alpha,7alpha,26-triol + NAD <-> 3alpha,7alpha-Dihydroxy-5beta-cholestan-26-al + NADH + H+  (cytosol)
   Genes: std:SPPN_10495 or ste:STER_0949

29. Os03g0599800 protein (rxn21936_c), EC 5.4.99.30
   UDP-L-arabinofuranose <-> UDP-L-arabinose  (cytosol)
   Genes: ssob:DK181_05665

30. Acylphosphatase (rxn34191_c), EC 3.6.1.7
   H2O + 1,3-Bisphospho-D-glycerate -> Phosphate + H+ + 3-Phosphoglycerate  (cytosol)
   Genes: spn:SP_1974

31. UDP-glucose:ditrans,octacis-undecaprenyl-phosphate glucose phosphotransferase (rxn16485_c), EC 2.7.8.31
   (2Z,6Z,10Z,14Z,18Z,22Z,26Z,30Z,34E,38E)-3,7,11,15,19,23,27,31,35,39,43-undecamethyltetratetraconta-2,6,10,14,18,22,26,30,34,38,42-undecaen-1-yl phosphate + UDP-glucose <-> alpha-D-Glucopyranosyl-diphospho-ditrans,octacis-undecaprenol + UMP  (cytosol)
   Genes: pbor:BSF38_00473 or hni:W911_04430

32. [enzyme]-S-sulfanylcysteine:tRNA-uridine sulfurtransferase(ATP-hydrolysing) (rxn14132_c), EC 2.8.1.4
   tRNA uridine + C15812 + ATP <-> tRNA containing s2U + C15811 + PPi + AMP  (cytosol)
   Genes: snv:SPNINV200_01180

33. Cyanoglycoside glucohydrolase (rxn32425_c), EC 3.2.1.21
   Cyanoglycoside + H2O <-> Cyanohydrin + D-Glucose  (cytosol)
   Genes: noa:BKM31_32915

34. B-Galactosidase (rxn29965_c), EC 3.2.1.108, 3.2.1.23
   D-Glucose + Galactose -> LACT + H2O  (cytosol)
   Genes: sgw:D7D53_05520 or smb:smi_1534

35. Dihydrolipoamide Dehydrogenase (rxn38078_c), EC 1.8.1.4
   Dihydrolipoamide + NAD <-> NADH + H+ + Lipoamide  (cytosol)
   Genes: strn:SNAG_0996

36. PYRUVATEDECARB-RXN (rxn38276_c), EC 1.2.4.1
   Lipoamide + Pyruvate + H+ -> S-Acetyldihydrolipoamide + CO2  (cytosol)
   Genes: sgo:SGO_1132 or sor:SOR_0987

37. 3-Methyl-2-Oxobutanoate:Lipoamide Oxidoreductase(Decarboxylating And Acceptor-2-Methylpropanoylating) (rxn30541_c), EC 1.2.4.4
   H+ + 3-Methyl-2-oxobutanoate + Lipoamide -> S-(2-Methylpropionyl)-dihydrolipoamide + CO2  (cytosol)
   Genes: sta:STHERM_c19760

38. 2-oxoisovalerate dehydrogenase, putative / 3-methyl-2-oxobutanoate dehydrogenase, putative / branched-chain alpha-keto acid dehydrogenase E1 alpha subunit, putative (rxn31250_c), EC 1.2.4.4
   2-Oxo-3-methylvalerate + H+ + Lipoamide <-> S-(2-Methylbutanoyl)-dihydrolipoamide + CO2  (cytosol)
   Genes: sta:STHERM_c19760

39. glutathione-disulfide reductase (rxn34789_c), EC 1.8.1.7
   NADH + H+ + Oxidized glutathione <-> NAD + 2 GSH  (cytosol)
   Genes: std:SPPN_04015 or llm:llmg_2331

40. UDP-N-acetyl-D-glucosamine:protein-O-beta-N-acetyl-D-glucosaminyl transferase (rxn16520_c), EC 2.4.1.255
   [Protein]-L-serine + UDP-N-acetylglucosamine <-> [Protein]-3-O-(N-acetyl-D-glucosaminyl)-L-serine + UDP  (cytosol)
   Genes: puf:UFO1_2904

41. Reduced-Riboflavin:Nad+ Oxidoreductase (rxn08521_c), EC 1.5.1.30, 1.5.1.41
   NADH + 2 H+ + Riboflavin <-> Reduced riboflavin + NAD  (cytosol)
   Genes: lpw:LpgJCM5343_16820 or lga:LGAS_1750 or lpw:LpgJCM5343_16810

42. Fadh2:Nad+ Oxidoreductase (rxn08458_c), EC 1.5.1.37
   FAD + NADH + H+ <-> FADH2 + NAD  (cytosol)
   Genes: lpw:LpgJCM5343_16820 or lga:LGAS_1750 or lpw:LpgJCM5343_16810

43. ATP:N-acetyl-D-glucosamine 1-phosphotransferase (rxn15882_c), EC 2.7.1.162
   ATP + N-Acetyl-beta-D-glucosamine <-> 2-acetamido-2-deoxy-1-O-phosphonato-alpha-D-glucopyranose + ADP + H+  (cytosol)
   Genes: sgn:SGRA_0649

44. 2-dehydro-L-idonate:NADP+ 5-oxidoreductase (rxn15833_c), EC 1.1.1.274
   2-Dehydro-D-galactonate + NADP <-> 2,5-diketo-D-gluconate + NADPH + H+  (cytosol)
   Genes: strc:AA958_28790

45. Udp-Glucose:1,2-Diacyl-3-O-(Alpha-D-Glucopyranosyl)-Sn-Glycerol (1->2) Glucosyltransferase (rxn06869_c), EC 2.4.1.208
   1,2-Diacyl-3-O-(alpha-D-glucopyranosyl)-sn-glycerol + UDP-glucose <-> Glcalpha1->2Glcalpha1->3acyl2Gro + UDP  (cytosol)
   Genes: efu:HMPREF0351_10963

46. 4-(phosphonooxy)threonine:NAD oxidoreductase (rxn11663_c), EC 1.1.1.262
   NAD + 4-(Phosphonooxy)-threonine -> NADH + CO2 + 3-Amino-2-oxopropyl phosphate  (cytosol)
   Genes: rhj:HZY79_12550

47. Alpha-Amylase, Amy3, Putative / 1,4-Alpha-D-Glucan Glucanohydrolase, Putative (rxn31228_c), EC 3.2.1.1
   Starch <-> Dextrin  (cytosol)
   Genes: smb:smi_0750

48. Glucose 6-Phosphate Dehydrogenase (G6P-A) (rxn35355_c), EC 1.1.1.49
   NADP + 6-O-phosphonato-alpha-D-glucopyranose <-> NADPH + H+ + 6-phospho-D-glucono-1-5-lactone  (cytosol)
   Genes: std:SPPN_06055

49. CYSTATHIONASE-RXN (rxn19346_c)
   H2O + (2R)-2-azaniumyl-4-{[(2R)-2-azaniumyl-2-carboxylatoethyl]sulfanyl}butanoate -> L-Cysteine + L-Homoserine  (cytosol)

50. diaminopimelate dehydrogenase (rxn10484_c)
   NADPH + NH3 + 2 H+ + tetrahydrodipicolinate -> NADP + meso-2,6-Diaminopimelate  (cytosol)

51. Fatty Acid Biosynthesis (N-C18:0) (rxn10954_c)
   16 NADPH + 15 H+ + Acetoacetyl-ACP + 7 Malonyl-acyl-carrierprotein- -> 8 H2O + 16 NADP + 7 CO2 + 7 ACP + Octadecanoyl-ACP  (cytosol)

52. glycerol-3-phosphate acyltransferase (C18:0) (rxn08551_c), EC 2.3.1.15
   Octadecanoyl-ACP + H+ + Glycerol-3-phosphate -> 1-octadecanoyl-sn-glycerol 3-phosphate + ACP  (cytosol)

53. 1-octadecanoyl-sn-glycerol 3-phosphate O-acyltransferase (n-C18:0) (rxn08088_c), EC 2.3.1.51
   1-octadecanoyl-sn-glycerol 3-phosphate + 2 H+ + Octadecanoyl-ACP -> 1,2-dioctadecanoyl-sn-glycerol 3-phosphate + ACP  (cytosol)

54. CDP-diacylglycerol synthetase (n-C18:0) (rxn08311_c), EC 2.7.7.41
   1,2-dioctadecanoyl-sn-glycerol 3-phosphate + CTP -> PPi + H+ + CDP-1,2-dioctadecanoylglycerol  (cytosol)

55. Phosphatidylglycerol synthase (n-C18:0) (rxn09113_c), EC 2.7.8.5
   CDP-1,2-dioctadecanoylglycerol + Glycerol-3-phosphate -> Phosphatidylglycerophosphate dioctadecanoyl + CMP  (cytosol)

56. phosphatidylglycerol phosphate phosphatase (n-C18:0) (rxn09106_c), EC 3.1.3.27
   H2O + Phosphatidylglycerophosphate dioctadecanoyl -> Phosphate + H+ + Phosphatidylglycerol dioctadecanoyl  (cytosol)

57. Lipid composition (lipid_rxn)
   0.005 Phosphatidylglycerol dioctadecanoyl + 0.005 Phosphatidylglycerophosphate ditetradecanoyl + 0.005 Phosphatidylglycerophosphate dihexadecanoyl + 0.005 Diglucosyl-1,2 dipalmitoylglycerol + 0.005 Diglucosyl-1,2 dimyristoylglycerol + 0.005 Monoglucosyl-1,2 dipalmitoylglycerol + 0.005 Monoglucosyl-1,2 dimyristoylglycerol -> Lipid  (cytosol)

58. Glycerol-3-Phosphate: Acyl-Coa Acyltransferase (16:0) (rxn10202_c), EC 2.3.1.15
   H+ + Glycerol-3-phosphate + Palmitoyl-CoA -> CoA + 1-hexadecanoyl-sn-glycerol 3-phosphate  (cytosol)

59. palmitoyl-1-acylglycerol-3-phosphate O-acyltransferase (rxn10211_c), EC 2.3.1.51
   Palmitoyl-CoA + 1-hexadecanoyl-sn-glycerol 3-phosphate -> 1,2-dihexadecanoyl-sn-glycerol 3-phosphate + CoA  (cytosol)

60. CDP-diacylglycerol synthetase (n-C16:0) (rxn08309_c), EC 2.7.7.41
   CTP + 1,2-dihexadecanoyl-sn-glycerol 3-phosphate -> PPi + H+ + CDP-1,2-dihexadecanoylglycerol  (cytosol)

61. Phosphatidylglycerol synthase (n-C16:0) (rxn09111_c), EC 2.7.8.5
   CDP-1,2-dihexadecanoylglycerol + Glycerol-3-phosphate -> Phosphatidylglycerophosphate dihexadecanoyl + CMP  (cytosol)

62. Phosphatidate phosphatase (n-C16:0) (rxn09065_c), EC 3.1.3.4
   H2O + 1,2-dihexadecanoyl-sn-glycerol 3-phosphate -> 1,2-Diacyl-sn-glycerol dihexadecanoyl + Phosphate + H+  (cytosol)

63. palmitoyl-UDP-glucosyltransferase (monoglucosyl) (rxn10280_c)
   UDP-glucose + 1,2-Diacyl-sn-glycerol dihexadecanoyl -> UDP + Monoglucosyl-1,2 dipalmitoylglycerol  (cytosol)

64. palmitoyl-UDP-glucosyltransferase (diglucosyl) (rxn10271_c)
   Monoglucosyl-1,2 dipalmitoylglycerol + UDP-glucose -> Diglucosyl-1,2 dipalmitoylglycerol + UDP  (cytosol)

65. Peptidoglycan synthesis (peptidoglycan_rxn)
   Undecaprenyl-diphospho-N-acetylmuramoyl-(N-acetylglucosamine)-L-alanyl-gamma-D-glutamyl-L-lysyl-D-alanyl-D-alanine + Undecaprenyl-diphospho-N-acetylmuramoyl--N-acetylglucosamine-L-ala-D-glu-meso-2-6-diaminopimeloyl-D-ala-D-ala + 4 ATP + H2O -> generic peptidoglycan (mass) + Bactoprenyl diphosphate + 0.5 D-Alanine + 4 ADP + 4 Phosphate  (cytosol)

66. D-alanine-poly(phosphoribitol) ligase (rxn10191_c), EC 6.1.1.13
   Prenol-45n teichoic acid + 45 ATP + 45 D-Alanine -> Prenol-45n teichoic acid-alanine substituted + 45 PPi + 45 AMP + 90 H+  (cytosol)

67. Gram positive cell wall biosynthesis (GmPos_cellwall)
   0.05 Teichoic acid + 1.5 generic peptidoglycan (mass) -> Cell Wall polymer  (cytosol)

68. Teichoic acid biosynthesis (teichoicacid_rxn)
   N-Acetyl-beta-D-mannosaminyl-1,4-N-acetyl-D- glucosaminyldiphosphoundecaprenol + CDPglycerol -> Teichoic acid + CMP  (cytosol)

69. 4-amino-2-methyl-5-phosphomethylpyrimidine synthetase (rxn08131_c)
   H2O + NAD + AIR -> NADH + 2 Formate + 3 H+ + 4-Amino-5-phosphomethyl-2-methylpyrimidine  (cytosol)

70. 5',5'''-P-1,P-4-tetraphosphate phosphorylase (rxn12854_c)
   ADP + GTP + H+ -> H2O + Phosphate + AppppA  (cytosol)

71. RXN-9771 (rxn25829_c)
   H2O + Iminoaspartate -> NH3 + Oxaloacetate  (cytosol)

72. Cofactor Pool (cofactor_rxn)
   0.005 Na+ + 0.005 K+ + 0.005 BIOT + 0.005 PAN + 0.005 Pyridoxol + 0.005 Folate + 0.005 Nicotinamide + 0.005 ABEE + 0.005 Riboflavin + 0.005 Thiamin + 0.005 Co2+ + 0.005 Mn2+ + 0.005 Mg + 0.005 Ca2+ + 0.005 Fe2+ + 0.005 Cl- + 0.005 Acetyl-CoA + 0.0005 CoA + 0.0005 FAD + 0.005 NAD + 0.005 NADH + 0.005 NADP + 0.005 NADPH + 0.005 ATP + 0.005 ADP + 0.5 Phosphate + 0.005 PPi + 0.005 GTP + 0.005 GDP -> Cofactor Pool  (cytosol)

73. glycerol-3-phosphate acyltransferase (C14:0) (rxn08547_c), EC 2.3.1.15
   Glycerol-3-phosphate + Myristoyl-ACP -> ACP + 1-tetradecanoyl-sn-glycerol 3-phosphate  (cytosol)

74. 1-tetradecanoyl-sn-glycerol 3-phosphate O-acyltransferase (n-C14:0) (rxn08084_c), EC 2.3.1.51
   1-tetradecanoyl-sn-glycerol 3-phosphate + H+ + Myristoyl-ACP -> 1,2-ditetradecanoyl-sn-glycerol 3-phosphate + ACP  (cytosol)

75. CDP-diacylglycerol synthetase (n-C14:0) (rxn08307_c), EC 2.7.7.41
   1,2-ditetradecanoyl-sn-glycerol 3-phosphate + CTP -> CDP-1,2-ditetradecanoylglycerol + PPi + H+  (cytosol)

76. Phosphatidylglycerol synthase (n-C14:0) (rxn09109_c), EC 2.7.8.5
   Glycerol-3-phosphate + CDP-1,2-ditetradecanoylglycerol -> Phosphatidylglycerophosphate ditetradecanoyl + CMP  (cytosol)

77. Phosphatidate phosphatase (n-C14:0) (rxn09063_c), EC 3.1.3.4
   H2O + 1,2-ditetradecanoyl-sn-glycerol 3-phosphate -> 1,2-Diacyl-sn-glycerol ditetradecanoyl + Phosphate + H+  (cytosol)

78. myristoyl-UDP-glucosyltransferase (monoglucosyl) (rxn10281_c)
   UDP-glucose + 1,2-Diacyl-sn-glycerol ditetradecanoyl -> UDP + Monoglucosyl-1,2 dimyristoylglycerol  (cytosol)

79. myristoyl-UDP-glucosyltransferase (diglucosyl) (rxn10272_c)
   Monoglucosyl-1,2 dimyristoylglycerol + UDP-glucose -> Diglucosyl-1,2 dimyristoylglycerol + UDP  (cytosol)

80. RNA transcription (rna_rxn)
   0.5 CTP + 0.5 UTP + 2 ATP + 0.5 GTP + H2O -> RNA transcription + 2 ADP + 2 Phosphate + PPi  (cytosol)

81. Aldehyde Dehydrogenase [Nad(P)+] (rxn36497_c), EC 1.2.1.3, 1.2.1.5
   H2O + NAD + 6 H+ + alpha-Tolualdehyde -> NADH + octanoate  (cytosol)

82. DNA replication (dna_rxn)
   dATP + 0.5 dCTP + TTP + 0.5 dGTP + 4 ATP + H2O -> DNA replication + 4 ADP + 4 Phosphate + PPi  (cytosol)

83. CDP-glycerol:poly(glycerophosphate) glycerophosphotransferase (rxn10192_c), EC 2.7.8.12
   45 CDPglycerol + N-Acetyl-beta-D-mannosaminyl-1,4-N-acetyl-D- glucosaminyldiphosphoundecaprenol -> Prenol-45n teichoic acid + 45 CMP + 45 H+  (cytosol)

84. Hydrogen selenide:NADP+ oxidoreductase (rxn06418_c), EC 1.8.1.2
   3 H2O + 3 NADPH + Selenide -> 3 NADP + 10 H+ + Selenite  (cytosol)

85. biotin carboxylase (rxn34708_c), EC 6.3.4.14
   ATP + H2CO3 + Holo-[carboxylase] <-> Carboxybiotin-carboxyl-carrier protein + ADP + Phosphate + H+  (cytosol)
   Genes: std:SPPN_02690

86. Acetyl-Coa Carboxylase (Biotin-Dependent) (rxn34705_c), EC 6.4.1.2
   Acetyl-CoA + Carboxybiotin-carboxyl-carrier protein <-> Malonyl-CoA + Holo-[carboxylase]  (cytosol)
   Genes: std:SPPN_02695 or std:SPPN_02700

87. Acetyl-Coa:Malonyl-Coa C-Acetyltransferase (Decarboxylating) (rxn16368_c), EC 2.3.1.194
   Acetyl-CoA + H+ + Malonyl-CoA -> CoA + CO2 + Acetoacetyl-CoA  (cytosol)

Genes: bbev:BBEV_1179, cni:Calni_0967, std:SPPN_07630, rpc:RPC_0660, vni:VIBNI_B0047, smb:smi_2060, aqt:FN924_14105, sor:SOR_0849, sgo:SGO_1132, sor:SOR_0987, pseg:D3H65_14115, asoc:CB4_03438, gba:J421_2715, avi:Avi_1750, wsu:WS0344, csq:CSCA_1240, mev:Metev_1159, vai:BU251_08530, afl:Aflv_1936, sphn:BV902_20090, dpm:FNV33_04275, cdy:F3K33_24735, lji:ELX58_00760, thl:TEH_08900, ssuy:YB51_3435, aoe:Clos_2439, bhan:CGC63_04110, roc:HF520_02550, cbut:ATN24_10650, aur:HMPREF9243_1865, stn:STND_1949, snu:SPNA45_00339, fer:FNB15_04195, bvl:BF3285c1_0489, bob:GN304_01215, eol:Emtol_2060, cfm:BJL90_12025, rpe:RPE_1761, rpd:RPD_1153, gur:Gura_3828, spv:SPH_1720, smb:smi_0341, ski:D7D50_07025, fbt:D770_25305, vei:Veis_0353, lagg:B0E33_10030, snt:SPT_1659, mif:Metin_0155, metb:AW729_06750, sgw:D7D53_02690, dal:Dalk_2742, roc:HF520_08895, std:SPPN_02690, sgw:D7D53_03290, smb:smi_0879, noh:G5V57_16060, spn:SP_0446, smb:smi_1825, sni:INV104_02240, sta:STHERM_c19760, psf:PSE_3210, spv:SPH_2213, std:SPPN_10495, ste:STER_0949, sgw:D7D53_05520, smb:smi_1534, vqi:CCZ37_04540, ssob:DK181_05665, spn:SP_1974, pbor:BSF38_00473, hni:W911_04430, snv:SPNINV200_01180, noa:BKM31_32915, strn:SNAG_0996, std:SPPN_04015, llm:llmg_2331, puf:UFO1_2904, lpw:LpgJCM5343_16820, lga:LGAS_1750, lpw:LpgJCM5343_16810, sgn:SGRA_0649, std:SPPN_02695, std:SPPN_02700, strc:AA958_28790, efu:HMPREF0351_10963, rhj:HZY79_12550, smb:smi_0750, spd:SPD_1353, std:SPPN_06055